Benzoate degradation - Escherichia coli ABU 83972
KEGG pathway eab00362
Organism: Escherichia coli ABU 83972 (Prokaryotes > Bacteria > Enterobacteria > Escherichia)
Derived from the reference map by orthology, which does not show that the pathway is active here.
Class: Metabolism > Xenobiotics biodegradation and metabolism

Reactions:
- 3-Oxoadipyl-CoA => Succinyl-CoA + Acetyl-CoA. Succinyl-CoA + Acetyl-CoA <=> CoA + 3-Oxoadipyl-CoA (R00829, EC 2.3.1.16). Catalysed by acetyl-CoA acyltransferase: fadI (ECABU_c26740), fadA (ECABU_c43470).
- 3-Hydroxypimeloyl-CoA => 3-Oxopimeloyl-CoA. 3-Hydroxypimeloyl-CoA + NAD+ <=> 3-Oxopimeloyl-CoA + NADH + H+ (R05305, EC 1.1.1.35). Catalysed by 3-hydroxyacyl-CoA dehydrogenase / enoyl-CoA hydratase / 3-hydroxybutyryl-CoA epimerase: fadJ (ECABU_c26730); 3-hydroxyacyl-CoA dehydrogenase / enoyl-CoA hydratase / 3-hydroxybutyryl-CoA epimerase / enoyl-CoA isomerase: fadB (ECABU_c43480).
- 3-Oxopimeloyl-CoA => Glutaryl-CoA. 3-Oxopimeloyl-CoA + CoA <=> Glutaryl-CoA + Acetyl-CoA (R05586, EC 2.3.1.16). Catalysed by acetyl-CoA acyltransferase: fadI, fadA.
- Crotonoyl-CoA => (S)-3-Hydroxybutanoyl-CoA. (S)-3-Hydroxybutanoyl-CoA <=> Crotonoyl-CoA + H2O (R03026, EC 4.2.1.17). Catalysed by 3-hydroxyacyl-CoA dehydrogenase / enoyl-CoA hydratase / 3-hydroxybutyryl-CoA epimerase: fadJ; 3-hydroxyacyl-CoA dehydrogenase / enoyl-CoA hydratase / 3-hydroxybutyryl-CoA epimerase / enoyl-CoA isomerase: fadB.
- Acetoacetyl-CoA => Acetyl-CoA. 2 Acetyl-CoA <=> CoA + Acetoacetyl-CoA (R00238, EC 2.3.1.16, 2.3.1.9). Catalysed by acetyl-CoA C-acetyltransferase: atoB (ECABU_c25600), yqeF (ECABU_c31430); acetyl-CoA acyltransferase: fadI, fadA.
